Fatty acid activation in an organism or community that the file does not name
Subsystem of SRR9275425.asm1 (Gibbons-Lab/2021_microbiome_course_data), a genome-scale metabolic model of an organism or community that the file does not name. It holds 7 reactions and 6 genes.
The model file names no subsystems; reactions are grouped by the subsystem or pathway that their identifiers have in BiGG, VMH, KEGG or MetaCyc, so a group may be only a fragment of its pathway.

- ATP + Coenzyme A + Hexadecanoate (n-C16:0) => AMP + Palmitoyl-CoA (n-C16:0CoA) + Diphosphate in the cytosol. Fatty acid  CoA ligase  hexadecanoate (EC 6.2.1.3), encoded by k141_19_14 or k141_34_113 or k141_58_43 or k141_64_34 or k141_7_26.
- ATP + Coenzyme A + Hexadecenoate (n-C16:1) => AMP + Hexadecenoyl-CoA (n-C16:1CoA) + Diphosphate in the cytosol. Fatty acid  CoA ligase  hexadecenoate, encoded by k141_19_14 or k141_34_113 or k141_58_43 or k141_64_34 or k141_7_26.
- ATP + Coenzyme A + Octadecanoate (n-C18:0) => AMP + Diphosphate + Stearoyl-CoA (n-C18:0CoA) in the cytosol. Fatty acid  CoA ligase  octadecanoate (EC 6.2.1.3), encoded by k141_19_14 or k141_34_113 or k141_58_43 or k141_64_34 or k141_7_26.
- ATP + Coenzyme A + Octadecenoate (n-C18:1) => AMP + Octadecenoyl-CoA (n-C18:1CoA) + Diphosphate in the cytosol. Fatty acid  CoA ligase  octadecenoate, encoded by k141_19_14 or k141_24_6 or k141_34_113 or k141_58_43 or k141_64_34 or k141_7_26.
- ATP + Coenzyme A + Vaccenic acid => AMP + Diphosphate + Vaccenyl coenzyme A in the cytosol. Fatty-acid--CoA ligase, encoded by k141_19_14 or k141_58_43.
- ATP + Coenzyme A + Linoleic acid (all cis C18:2) n-6 => AMP + Linoleic coenzyme A + Diphosphate in the cytosol. Linoleic acid:CoA ligase (AMP-forming) (EC 6.2.1.3), encoded by k141_19_14 or k141_34_113 or k141_58_43 or k141_64_34 or k141_7_26.
- ATP + Coenzyme A + Octanoate (n-C8:0) => AMP + Octanoyl-CoA (n-C8:0CoA) + Diphosphate in the cytosol. Fatty-acid--CoA ligase (octanoate) (EC 6.2.1.3), encoded by k141_19_14 or k141_34_113 or k141_58_43 or k141_64_34 or k141_7_26.